One subsystem of Path2Models BMID000000142503, a genome-scale metabolic model of Cronobacter sakazakii ES15: 4 reactions and 3 genes.
The model assigns no subsystems; reactions are grouped by the KEGG pathway of their KEGG reaction, so a group may be only a fragment of its pathway. Arrows are two-way because the pipeline did not curate directions.

reaction | equation | compartment | EC | gene rule | PMID
3-methylcrotonyl-CoA:acetyl-CoA C-acyltransferase | CoA + 5-methyl-3-oxo-4-hexenoyl-CoA <-> acetyl-CoA(4-) + 3-methylbut-2-enoyl-CoA | intracellular | 2.3.1.16 | ES15_1138 | -
7-methyl-3-oxo-6-octenoyl-CoA:acetyl-CoA C-acyltransferase | CoA + 7-methyl-3-oxooct-6-enoyl-CoA OK <-> acetyl-CoA(4-) + 5-methylhex-4-enoyl-CoA | intracellular | 2.3.1.-, 2.3.1.16 | ES15_1138 | -
3-hydroxy-5-methylhex-4-enoyl-CoA:NAD+ oxidoreductase | H(+) + NADH(2-) + 5-methyl-3-oxo-4-hexenoyl-CoA <-> 3-hydroxy-5-methylhex-4-enoyl-CoA + NAD(+) | intracellular | 1.1.1.35 | ES15_1139 or ES15_3645 | -
3-hydroxy-5-methylhex-4-enoyl-CoA hydro-lyase | H2O + (2E)-5-methylhexa-2,4-dienoyl-CoA <-> 3-hydroxy-5-methylhex-4-enoyl-CoA | intracellular | 4.2.1.-, 4.2.1.17 | ES15_1139 or ES15_3645 | -

Genes: ES15_1138, ES15_1139, ES15_3645

Subsystem: Geraniol degradation